Fatty acid biosynthesis - Streptococcus pyogenes SSI-1 (serotype M3)
KEGG pathway sps00061
Organism: Streptococcus pyogenes SSI-1 (serotype M3) (Prokaryotes > Bacteria > Bacilli > Streptococcus)
Genes are placed on KEGG's reference pathway by orthology. The organism may not use every step.
Class: Metabolism > Lipid metabolism

Fatty acid biosynthesis, elongation (module M00083, complete in this genome):
1) Acetyl-[acyl-carrier protein] + Malonyl-[acyl-carrier protein] => Acetoacetyl-[acp]. Acetyl-[acyl-carrier protein] + Malonyl-[acyl-carrier protein] <=> Acetoacetyl-[acp] + CO2 + Acyl-carrier protein (R04355, EC 2.3.1.179). Catalysed by 3-oxoacyl-[acyl-carrier-protein] synthase II: SPs0344.
2) Acetoacetyl-[acp] <=> (3R)-3-Hydroxybutanoyl-[acyl-carrier protein]. (3R)-3-Hydroxybutanoyl-[acyl-carrier protein] + NADP+ <=> Acetoacetyl-[acp] + NADPH + H+ (R04533, EC 1.1.1.100). Catalysed by 3-oxoacyl-[acyl-carrier protein] reductase: SPs0343, SPs1548.
3) (3R)-3-Hydroxybutanoyl-[acyl-carrier protein] <=> But-2-enoyl-[acyl-carrier protein]. (3R)-3-Hydroxybutanoyl-[acyl-carrier protein] <=> But-2-enoyl-[acyl-carrier protein] + H2O (R04428, EC 4.2.1.59). Catalysed by 3-hydroxyacyl-[acyl-carrier-protein] dehydratase: SPs0346.
4) But-2-enoyl-[acyl-carrier protein] <=> Butyryl-[acp]. Butyryl-[acp] + NAD+ <=> But-2-enoyl-[acyl-carrier protein] + NADH + H+ (R04429, EC 1.3.1.9). Catalysed by enoyl-[acyl-carrier protein] reductase II: SPs0341.
5) Butyryl-[acp] + Malonyl-[acyl-carrier protein] => 3-Oxohexanoyl-[acp]. Butyryl-[acp] + Malonyl-[acyl-carrier protein] <=> 3-Oxohexanoyl-[acp] + CO2 + Acyl-carrier protein (R04952, EC 2.3.1.179). Catalysed by 3-oxoacyl-[acyl-carrier-protein] synthase II: SPs0344.
6) 3-Oxohexanoyl-[acp] <=> (3R)-3-Hydroxyhexanoyl-[acyl-carrier protein]. (3R)-3-Hydroxyhexanoyl-[acyl-carrier protein] + NADP+ <=> 3-Oxohexanoyl-[acp] + NADPH + H+ (R04953, EC 1.1.1.100). Catalysed by 3-oxoacyl-[acyl-carrier protein] reductase: SPs0343, SPs1548.
7) (3R)-3-Hydroxyhexanoyl-[acyl-carrier protein] <=> trans-Hex-2-enoyl-[acp]. (3R)-3-Hydroxyhexanoyl-[acyl-carrier protein] <=> trans-Hex-2-enoyl-[acp] + H2O (R04954, EC 4.2.1.59). Catalysed by 3-hydroxyacyl-[acyl-carrier-protein] dehydratase: SPs0346.
8) trans-Hex-2-enoyl-[acp] <=> Hexanoyl-[acp]. Hexanoyl-[acp] + NAD+ <=> trans-Hex-2-enoyl-[acp] + NADH + H+ (R04955, EC 1.3.1.9). Catalysed by enoyl-[acyl-carrier protein] reductase II: SPs0341.
9) Hexanoyl-[acp] + Malonyl-[acyl-carrier protein] => 3-Oxooctanoyl-[acp]. Hexanoyl-[acp] + Malonyl-[acyl-carrier protein] <=> 3-Oxooctanoyl-[acp] + CO2 + Acyl-carrier protein (R04957, EC 2.3.1.179). Catalysed by 3-oxoacyl-[acyl-carrier-protein] synthase II: SPs0344.
10) 3-Oxooctanoyl-[acp] <=> (3R)-3-Hydroxyoctanoyl-[acyl-carrier protein]. (3R)-3-Hydroxyoctanoyl-[acyl-carrier protein] + NADP+ <=> 3-Oxooctanoyl-[acp] + NADPH + H+ (R04536, EC 1.1.1.100). Catalysed by 3-oxoacyl-[acyl-carrier protein] reductase: SPs0343, SPs1548.
11) (3R)-3-Hydroxyoctanoyl-[acyl-carrier protein] <=> trans-Oct-2-enoyl-[acp]. (3R)-3-Hydroxyoctanoyl-[acyl-carrier protein] <=> trans-Oct-2-enoyl-[acp] + H2O (R04537, EC 4.2.1.59). Catalysed by 3-hydroxyacyl-[acyl-carrier-protein] dehydratase: SPs0346.
12) trans-Oct-2-enoyl-[acp] <=> Octanoyl-[acp]. Octanoyl-[acp] + NAD+ <=> trans-Oct-2-enoyl-[acp] + NADH + H+ (R04958, EC 1.3.1.9). Catalysed by enoyl-[acyl-carrier protein] reductase II: SPs0341.
13) Octanoyl-[acp] + Malonyl-[acyl-carrier protein] => 3-Oxodecanoyl-[acp]. Octanoyl-[acp] + Malonyl-[acyl-carrier protein] <=> 3-Oxodecanoyl-[acp] + CO2 + Acyl-carrier protein (R04960, EC 2.3.1.179). Catalysed by 3-oxoacyl-[acyl-carrier-protein] synthase II: SPs0344.
14) 3-Oxodecanoyl-[acp] <=> (3R)-3-Hydroxydecanoyl-[acyl-carrier protein]. (3R)-3-Hydroxydecanoyl-[acyl-carrier protein] + NADP+ <=> 3-Oxodecanoyl-[acp] + NADPH (R04534, EC 1.1.1.100). Catalysed by 3-oxoacyl-[acyl-carrier protein] reductase: SPs0343, SPs1548.
15) (3R)-3-Hydroxydecanoyl-[acyl-carrier protein] <=> trans-Dec-2-enoyl-[acp]. (3R)-3-Hydroxydecanoyl-[acyl-carrier protein] <=> trans-Dec-2-enoyl-[acp] + H2O (R04535, EC 4.2.1.59). Catalysed by 3-hydroxyacyl-[acyl-carrier-protein] dehydratase: SPs0346.
16) trans-Dec-2-enoyl-[acp] <=> Decanoyl-[acp]. Decanoyl-[acp] + NAD+ <=> trans-Dec-2-enoyl-[acp] + NADH + H+ (R04961, EC 1.3.1.9). Catalysed by enoyl-[acyl-carrier protein] reductase II: SPs0341.
17) Decanoyl-[acp] + Malonyl-[acyl-carrier protein] => 3-Oxododecanoyl-[acp]. Decanoyl-[acp] + Malonyl-[acyl-carrier protein] <=> 3-Oxododecanoyl-[acp] + CO2 + Acyl-carrier protein (R04963, EC 2.3.1.179). Catalysed by 3-oxoacyl-[acyl-carrier-protein] synthase II: SPs0344.
18) 3-Oxododecanoyl-[acp] <=> (3R)-3-Hydroxydodecanoyl-[acyl-carrier protein]. (3R)-3-Hydroxydodecanoyl-[acyl-carrier protein] + NADP+ <=> 3-Oxododecanoyl-[acp] + NADPH + H+ (R04964, EC 1.1.1.100). Catalysed by 3-oxoacyl-[acyl-carrier protein] reductase: SPs0343, SPs1548.
19) (3R)-3-Hydroxydodecanoyl-[acyl-carrier protein] <=> trans-Dodec-2-enoyl-[acp]. (3R)-3-Hydroxydodecanoyl-[acyl-carrier protein] <=> trans-Dodec-2-enoyl-[acp] + H2O (R04965, EC 4.2.1.59). Catalysed by 3-hydroxyacyl-[acyl-carrier-protein] dehydratase: SPs0346.
20) trans-Dodec-2-enoyl-[acp] <=> Dodecanoyl-[acyl-carrier protein]. Dodecanoyl-[acyl-carrier protein] + NAD+ <=> trans-Dodec-2-enoyl-[acp] + NADH + H+ (R04724, EC 1.3.1.9). Catalysed by enoyl-[acyl-carrier protein] reductase II: SPs0341.
21) Dodecanoyl-[acyl-carrier protein] + Malonyl-[acyl-carrier protein] => 3-Oxotetradecanoyl-[acp]. Dodecanoyl-[acyl-carrier protein] + Malonyl-[acyl-carrier protein] <=> 3-Oxotetradecanoyl-[acp] + CO2 + Acyl-carrier protein (R04726, EC 2.3.1.179). Catalysed by 3-oxoacyl-[acyl-carrier-protein] synthase II: SPs0344.
22) 3-Oxotetradecanoyl-[acp] <=> (3R)-3-Hydroxytetradecanoyl-[acyl-carrier protein]. (3R)-3-Hydroxytetradecanoyl-[acyl-carrier protein] + NADP+ <=> 3-Oxotetradecanoyl-[acp] + NADPH + H+ (R04566, EC 1.1.1.100). Catalysed by 3-oxoacyl-[acyl-carrier protein] reductase: SPs0343, SPs1548.
23) (3R)-3-Hydroxytetradecanoyl-[acyl-carrier protein] <=> trans-Tetradec-2-enoyl-[acp]. (3R)-3-Hydroxytetradecanoyl-[acyl-carrier protein] <=> trans-Tetradec-2-enoyl-[acp] + H2O (R04568, EC 4.2.1.59). Catalysed by 3-hydroxyacyl-[acyl-carrier-protein] dehydratase: SPs0346.
24) trans-Tetradec-2-enoyl-[acp] <=> Tetradecanoyl-[acp]. Tetradecanoyl-[acp] + NAD+ <=> trans-Tetradec-2-enoyl-[acp] + NADH + H+ (R04966, EC 1.3.1.9). Catalysed by enoyl-[acyl-carrier protein] reductase II: SPs0341.
25) Tetradecanoyl-[acp] + Malonyl-[acyl-carrier protein] => 3-Oxohexadecanoyl-[acp]. Tetradecanoyl-[acp] + Malonyl-[acyl-carrier protein] <=> 3-Oxohexadecanoyl-[acp] + CO2 + Acyl-carrier protein (R04968, EC 2.3.1.179). Catalysed by 3-oxoacyl-[acyl-carrier-protein] synthase II: SPs0344.
26) 3-Oxohexadecanoyl-[acp] <=> (3R)-3-Hydroxypalmitoyl-[acyl-carrier protein]. (3R)-3-Hydroxypalmitoyl-[acyl-carrier protein] + NADP+ <=> 3-Oxohexadecanoyl-[acp] + NADPH + H+ (R04543, EC 1.1.1.100). Catalysed by 3-oxoacyl-[acyl-carrier protein] reductase: SPs0343, SPs1548.
27) (3R)-3-Hydroxypalmitoyl-[acyl-carrier protein] <=> trans-Hexadec-2-enoyl-[acp]. (3R)-3-Hydroxypalmitoyl-[acyl-carrier protein] <=> trans-Hexadec-2-enoyl-[acp] + H2O (R04544, EC 4.2.1.59). Catalysed by 3-hydroxyacyl-[acyl-carrier-protein] dehydratase: SPs0346.
28) trans-Hexadec-2-enoyl-[acp] <=> Hexadecanoyl-[acp]. Hexadecanoyl-[acp] + NAD+ <=> trans-Hexadec-2-enoyl-[acp] + NADH + H+ (R04969, EC 1.3.1.9). Catalysed by enoyl-[acyl-carrier protein] reductase II: SPs0341.

Fatty acid biosynthesis, initiation (module M00082, complete in this genome):
1) Acetyl-CoA <=> Malonyl-CoA. ATP + Acetyl-CoA + HCO3- <=> ADP + Orthophosphate + Malonyl-CoA (R00742, EC 6.4.1.2). Catalysed by acetyl-CoA carboxylase, biotin carboxylase subunit: SPs0347; acetyl-CoA carboxylase carboxyl transferase subunit alpha: SPs0349; acetyl-CoA carboxylase carboxyl transferase subunit beta: SPs0348; acetyl-CoA carboxylase biotin carboxyl carrier protein: SPs0345.
2) Malonyl-CoA => Malonyl-[acyl-carrier protein]. Malonyl-CoA + Acyl-carrier protein <=> CoA + Malonyl-[acyl-carrier protein] (R01626, EC 2.3.1.39). Catalysed by [acyl-carrier-protein] S-malonyltransferase: SPs0342.
3) From the substrate of step 1: Acetyl-CoA => Acetyl-[acyl-carrier protein]. Reaction R01624. No gene is listed for this step.
4) Acetyl-[acyl-carrier protein] + Malonyl-[acyl-carrier protein] => Acetoacetyl-[acp]. Reaction R04355 (SPs0344), as in step 1 of module M00083.
Alternative to steps 3-4: Acetyl-CoA + Malonyl-[acyl-carrier protein] => Acetoacetyl-[acp]. Acetyl-CoA + Malonyl-[acyl-carrier protein] <=> Acetoacetyl-[acp] + CoA + CO2 (R10707, EC 2.3.1.180). Catalysed by 3-oxoacyl-[acyl-carrier-protein] synthase III: SPs0339.

Further reactions:
Acyl-[acyl-carrier protein] + Malonyl-[acyl-carrier protein] => 3-Oxoacyl-[acyl-carrier protein]. Acyl-[acyl-carrier protein] + Malonyl-[acyl-carrier protein] <=> 3-Oxoacyl-[acyl-carrier protein] + CO2 + Acyl-carrier protein (R02768, EC 2.3.1.179). Catalysed by 3-oxoacyl-[acyl-carrier-protein] synthase II: SPs0344.
3-Oxoacyl-[acyl-carrier protein] <=> (3R)-3-Hydroxyacyl-[acyl-carrier protein]. (3R)-3-Hydroxyacyl-[acyl-carrier protein] + NADP+ <=> 3-Oxoacyl-[acyl-carrier protein] + NADPH + H+ (R02767, EC 1.1.1.100). Catalysed by 3-oxoacyl-[acyl-carrier protein] reductase: SPs0343, SPs1548.
(3R)-3-Hydroxyacyl-[acyl-carrier protein] <=> trans-2,3-Dehydroacyl-[acyl-carrier protein]. (3R)-3-Hydroxyacyl-[acyl-carrier protein] <=> trans-2,3-Dehydroacyl-[acyl-carrier protein] + H2O (R10208, EC 4.2.1.59). Catalysed by 3-hydroxyacyl-[acyl-carrier-protein] dehydratase: SPs0346.
trans-2,3-Dehydroacyl-[acyl-carrier protein] <=> Acyl-[acyl-carrier protein]. Acyl-[acyl-carrier protein] + NAD+ <=> trans-2,3-Dehydroacyl-[acyl-carrier protein] + NADH + H+ (R01403, EC 1.3.1.9). Catalysed by enoyl-[acyl-carrier protein] reductase II: SPs0341.
Hexadecanoyl-[acp] + Malonyl-[acyl-carrier protein] => 3-Oxostearoyl-[acp]. Hexadecanoyl-[acp] + Malonyl-[acyl-carrier protein] <=> 3-Oxostearoyl-[acp] + Acyl-carrier protein + CO2 (R07762, EC 2.3.1.179). Catalysed by 3-oxoacyl-[acyl-carrier-protein] synthase II: SPs0344.
3-Oxostearoyl-[acp] <=> (3R)-3-Hydroxyoctadecanoyl-[acyl-carrier protein]. 3-Oxostearoyl-[acp] + NADPH + H+ <=> (3R)-3-Hydroxyoctadecanoyl-[acyl-carrier protein] + NADP+ (R07763, EC 1.1.1.100). Catalysed by 3-oxoacyl-[acyl-carrier protein] reductase: SPs0343, SPs1548.
(3R)-3-Hydroxyoctadecanoyl-[acyl-carrier protein] <=> (2E)-Octadecenoyl-[acp]. (3R)-3-Hydroxyoctadecanoyl-[acyl-carrier protein] <=> (2E)-Octadecenoyl-[acp] + H2O (R07764, EC 2.3.1.-, 4.2.1.-). Catalysed by 3-hydroxyacyl-[acyl-carrier-protein] dehydratase: SPs0346.
(2E)-Octadecenoyl-[acp] <=> Octadecanoyl-[acyl-carrier protein]. (2E)-Octadecenoyl-[acp] + NADH + H+ <=> Octadecanoyl-[acyl-carrier protein] + NAD+ (R07765, EC 1.3.1.9). Catalysed by enoyl-[acyl-carrier protein] reductase II: SPs0341.
trans-Dec-2-enoyl-[acp] <=> cis-Dec-3-enoyl-[acp] (R07639, EC 5.3.3.14). Catalysed by trans-2-decenoyl-[acyl-carrier protein] isomerase: SPs0337.

Other genes on the map:
SPs0019: putative acyl carrier protein [K02078]
SPs0340: putative acyl carrier protein [K02078]

Modules complete in this genome:
Fatty acid biosynthesis, initiation (M00082)
Fatty acid biosynthesis, elongation (M00083)
